Aminoacyl-tRNA biosynthesis - Salinibacterium sp. UTAS2018
KEGG pathway sala00970
Organism: Salinibacterium sp. UTAS2018 (Prokaryotes > Bacteria > Actinomycetota > Salinibacterium)
Genes are placed on KEGG's reference pathway by orthology. The organism may not use every step.
Only part of this genome's gene assignments is listed here.
Class: Genetic Information Processing > Translation

Reactions
- L-Tyrosine => L-Tyrosyl-tRNA(Tyr). ATP + L-Tyrosine + tRNA(Tyr) <=> AMP + Diphosphate + L-Tyrosyl-tRNA(Tyr) (R02918, EC 6.1.1.1). Catalysed by tyrosyl-tRNA synthetase: ESZ53_00015.
- L-Alanine => L-Alanyl-tRNA. ATP + L-Alanine + tRNA(Ala) <=> AMP + Diphosphate + L-Alanyl-tRNA (R03038, EC 6.1.1.7). Catalysed by alanyl-tRNA synthetase: alaS (ESZ53_03020).
- L-Arginine => L-Arginyl-tRNA(Arg). ATP + L-Arginine + tRNA(Arg) <=> AMP + Diphosphate + L-Arginyl-tRNA(Arg) (R03646, EC 6.1.1.19). Catalysed by arginyl-tRNA synthetase: ESZ53_00900.
- L-Asparaginyl-tRNA(Asn) => L-Aspartyl-tRNA(Asn). L-Asparaginyl-tRNA(Asn) + L-Glutamate + Orthophosphate + ADP <=> L-Aspartyl-tRNA(Asn) + L-Glutamine + ATP + H2O (R04212, EC 6.3.5.6). Catalysed by aspartyl-tRNA(Asn)/glutamyl-tRNA(Gln) amidotransferase subunit A: gatA (ESZ53_04720); aspartyl-tRNA(Asn)/glutamyl-tRNA(Gln) amidotransferase subunit B: gatB (ESZ53_04705); aspartyl-tRNA(Asn)/glutamyl-tRNA(Gln) amidotransferase subunit C: gatC (ESZ53_04725).
- L-Cysteine => L-Cysteinyl-tRNA(Cys). ATP + L-Cysteine + tRNA(Cys) <=> AMP + Diphosphate + L-Cysteinyl-tRNA(Cys) (R03650, EC 6.1.1.16). Catalysed by cysteinyl-tRNA synthetase: ESZ53_06410.
- Glutaminyl-tRNA => L-Glutamyl-tRNA(Gln). Glutaminyl-tRNA + L-Glutamate + Orthophosphate + ADP <=> L-Glutamyl-tRNA(Gln) + L-Glutamine + ATP + H2O (R03905, EC 6.3.5.7). Catalysed by aspartyl-tRNA(Asn)/glutamyl-tRNA(Gln) amidotransferase subunit A: gatA; aspartyl-tRNA(Asn)/glutamyl-tRNA(Gln) amidotransferase subunit B: gatB; aspartyl-tRNA(Asn)/glutamyl-tRNA(Gln) amidotransferase subunit C: gatC.
- Glycine => Glycyl-tRNA(Gly). ATP + Glycine + tRNA(Gly) <=> AMP + Diphosphate + Glycyl-tRNA(Gly) (R03654, EC 6.1.1.14). Catalysed by glycyl-tRNA synthetase: ESZ53_03640.
- L-Histidine => L-Histidyl-tRNA(His). ATP + L-Histidine + tRNA(His) <=> AMP + Diphosphate + L-Histidyl-tRNA(His) (R03655, EC 6.1.1.21). Catalysed by histidyl-tRNA synthetase: ESZ53_13150.
- L-Isoleucine => L-Isoleucyl-tRNA(Ile). ATP + L-Isoleucine + tRNA(Ile) <=> AMP + Diphosphate + L-Isoleucyl-tRNA(Ile) (R03656, EC 6.1.1.5). Catalysed by isoleucyl-tRNA synthetase: ESZ53_04080.
- L-Leucine => L-Leucyl-tRNA. ATP + L-Leucine + tRNA(Leu) <=> AMP + Diphosphate + L-Leucyl-tRNA (R03657, EC 6.1.1.4). Catalysed by leucyl-tRNA synthetase: ESZ53_03795.
- L-Lysine => L-Lysyl-tRNA. ATP + L-Lysine + tRNA(Lys) <=> AMP + Diphosphate + L-Lysyl-tRNA (R03658, EC 6.1.1.6). Catalysed by lysyl-tRNA synthetase, class II: lysS (ESZ53_07800).
- L-Methionine => L-Methionyl-tRNA. ATP + L-Methionine + tRNA(Met) <=> AMP + Diphosphate + L-Methionyl-tRNA (R03659, EC 6.1.1.10). Catalysed by methionyl-tRNA synthetase: ESZ53_12980.
- L-Methionyl-tRNA + 10-Formyltetrahydrofolate <=> Tetrahydrofolate + N-Formylmethionyl-tRNA (R03940, EC 2.1.2.9). Catalysed by methionyl-tRNA formyltransferase: ESZ53_02895.
- L-Phenylalanine => L-Phenylalanyl-tRNA(Phe). ATP + L-Phenylalanine + tRNA(Phe) <=> AMP + Diphosphate + L-Phenylalanyl-tRNA(Phe) (R03660, EC 6.1.1.20). Catalysed by phenylalanyl-tRNA synthetase alpha chain: ESZ53_00080; phenylalanyl-tRNA synthetase beta chain: ESZ53_00075.
- L-Proline => L-Prolyl-tRNA(Pro). ATP + L-Proline + tRNA(Pro) <=> AMP + Diphosphate + L-Prolyl-tRNA(Pro) (R03661, EC 6.1.1.15). Catalysed by prolyl-tRNA synthetase: ESZ53_00590.
- L-Serine => L-Seryl-tRNA(Ser). ATP + L-Serine + tRNA(Ser) <=> AMP + Diphosphate + L-Seryl-tRNA(Ser) (R03662, EC 6.1.1.11). Catalysed by seryl-tRNA synthetase: ESZ53_10845.
- L-Threonine => L-Threonyl-tRNA(Thr). ATP + L-Threonine + tRNA(Thr) <=> AMP + Diphosphate + L-Threonyl-tRNA(Thr) (R03663, EC 6.1.1.3). Catalysed by threonyl-tRNA synthetase: ESZ53_03120.
- L-Tryptophan => L-Tryptophanyl-tRNA(Trp). ATP + L-Tryptophan + tRNA(Trp) <=> AMP + Diphosphate + L-Tryptophanyl-tRNA(Trp) (R03664, EC 6.1.1.2). Catalysed by tryptophanyl-tRNA synthetase: trpS (ESZ53_12515).
- L-Valine => L-Valyl-tRNA(Val). ATP + L-Valine + tRNA(Val) <=> AMP + Diphosphate + L-Valyl-tRNA(Val) (R03665, EC 6.1.1.9). Catalysed by valyl-tRNA synthetase: valS (ESZ53_04140).
- L-Glutamate => L-Glutamyl-tRNA(Glu). tRNA(Glu) + L-Glutamate + ATP <=> L-Glutamyl-tRNA(Glu) + Diphosphate + AMP (R05578, EC 6.1.1.17). Catalysed by glutamyl-tRNA synthetase: ESZ53_05380.
- L-Serine => L-Seryl-tRNA(Sec). ATP + L-Serine + tRNA(Sec) <=> AMP + Diphosphate + L-Seryl-tRNA(Sec) (R08218, EC 6.1.1.11). Catalysed by seryl-tRNA synthetase: ESZ53_10845.

Other genes on the map
- ESZ53_11000: tRNA-Arg [K14219]
- ESZ53_05350: tRNA-Gln [K14223]
- ESZ53_13040: tRNA-Gln [K14223]
- ESZ53_12045: tRNA-Trp [K14235]
